Biotin metabolism in Edwardsiella tarda (strain FL6-60)
Subsystem of Path2Models BMID000000142053, a genome-scale metabolic model of Edwardsiella tarda (strain FL6-60). It holds 15 reactions and 16 genes.
The model assigns no subsystems; reactions are grouped by the KEGG pathway of their KEGG reaction, so a group may be only a fragment of its pathway. Arrows are two-way because the pipeline did not curate directions.

- H(+) + AMP + Holo-[carboxylase] <-> biotinyl-5'-AMP + Apo-[carboxylase] in the intracellular. Biotinyl-5'-AMP:apo-[carboxylase] ligase (AMP-forming) (EC 6.3.4.10, 6.3.4.11, 6.3.4.15, 6.3.4.9), encoded by ETAF_0139.
- H(+) + ATP + biotin <-> diphosphate(3-) + biotinyl-5'-AMP in the intracellular. biotin:CoA ligase (AMP-forming) (EC 6.2.1.11, 6.3.4.10, 6.3.4.11, 6.3.4.15, 6.3.4.9), encoded by ETAF_0139.
- 3 H(+) + dethiobiotin(1-) + ADP + phosphate <-> 7,8-diaminononanoate cation + CO(2) + ATP in the intracellular. 7,8-Diaminononanoate:carbon-dioxide cyclo-ligase (EC 6.3.3.3), encoded by ETAF_1550 or ETAF_2291.
- H(+) + L-alanine zwitterion + pimeloyl-CoA(5-) <-> 8-amino-7-oxononanoic acid zwitterion + CoA + CO(2) in the intracellular. 6-Carboxyhexanoyl-CoA:L-alanine C-carboxyhexanoyltransferase (decarboxylating) (EC 2.3.1.47), encoded by ETAF_2294.
- 8-amino-7-oxononanoic acid zwitterion + S-adenosyl-L-methionine <-> 7,8-diaminononanoate cation + S-adenosyl-4-methylthio-2-oxobutanoate in the intracellular. S-Adenosyl-L-methionine:8-amino-7-oxononanoate aminotransferase (EC 2.6.1.62), encoded by ETAF_2296.
- 8-amino-7-oxononanoic acid zwitterion + CO(2) + holo-[acyl-carrier protein] <-> Pimelyl-[acyl-carrier protein] + L-alanine zwitterion in the intracellular. RXN-11484.c (EC 2.3.1.47), encoded by ETAF_2294.
- Pimelyl-[acyl-carrier protein] + methanol <-> Pimelyl-[acyl-carrier protein] methyl ester + H2O in the intracellular. pimelyl-[acyl-carrier protein] methyl ester hydrolase (EC 3.1.1.85), encoded by ETAF_2975.
- CO(2) + holo-[acyl-carrier protein] + 3-Ketopimeloyl-[acp] methyl ester <-> carboxyacetyl-[acyl-carrier protein] + Glutaryl-[acp] methyl ester in the intracellular. glutaryl-[acp]-methyl-ester:malonyl-[acyl-carrier protein] C-acyltransferase (decarboxylating) (EC 2.3.1.179, 2.3.1.41), encoded by ETAF_0773 or ETAF_2191 or ETAF_0770 or ETAF_1896.
- H(+) + S-adenosyl-L-homocysteine + Malonyl-[acp] methyl ester <-> S-adenosyl-L-methionine + carboxyacetyl-[acyl-carrier protein] in the intracellular. S-adenosyl-L-methionine:malonyl-CoA O-methyltransferase (EC 2.1.1.197), encoded by ETAF_2292.
- 2 H(+) + dethiobiotin(1-) + 2 S-adenosyl-L-methionine + 2 e(-) + a sulfur acceptor <-> biotin + 2 5'-deoxyadenosine + 2 L-methionine zwitterion in the intracellular. dethiobiotin:sulfur sulfurtransferase (EC 2.8.1.6), encoded by ETAF_2295.
- CO(2) + holo-[acyl-carrier protein] + 3-Ketoglutaryl-[acp] methyl ester <-> carboxyacetyl-[acyl-carrier protein] + Malonyl-[acp] methyl ester in the intracellular. malonyl-[acyl-carrier protein]-methyl-ester:malonyl-[acyl-carrier protein] C-acyltransferase (EC 2.3.1.179, 2.3.1.41), encoded by ETAF_0773 or ETAF_2191 or ETAF_0770 or ETAF_1896.
- H(+) + NADPH + 3-Ketoglutaryl-[acp] methyl ester <-> NADP(+) + 3-Hydroxyglutaryl-[acp] methyl ester in the intracellular. 3-hydroxyglutaryl-[acp]-methyl-ester:NADP+ oxidoreductase (EC 1.1.1.100), encoded by ETAF_0771 or ETAF_1898 or ETAF_2177.
- H2O + Enoylglutaryl-[acp] methyl ester <-> 3-Hydroxyglutaryl-[acp] methyl ester in the intracellular. 3-hydroxyglutaryl-[acp]-methyl-ester hydro-lyase (EC 4.2.1.59), encoded by ETAF_0690.
- H(+) + NADPH + 3-Ketopimeloyl-[acp] methyl ester <-> NADP(+) + 3-Hydroxypimeloyl-[acp] methyl ester in the intracellular. 3-hydroxypimeloyl-[acp]-methyl-ester:NADP+ oxidoreductase (EC 1.1.1.100), encoded by ETAF_0771 or ETAF_1898 or ETAF_2177.
- H2O + Enoylpimeloyl-[acp] methyl ester <-> 3-Hydroxypimeloyl-[acp] methyl ester in the intracellular. 3-hydroxypimeloyl-[acp]-methyl-ester hydro-lyase (EC 4.2.1.59), encoded by ETAF_0690.